Sterol Biosynthesis in an organism or community that the file does not name
Subsystem of lane122s000601_bin.7.o (franciscozorrilla/soil_auxo), a genome-scale metabolic model of an organism or community that the file does not name. It holds 4 reactions.
The model file names no subsystems; reactions are grouped by the subsystem or pathway that their identifiers have in BiGG, VMH, KEGG or MetaCyc, so a group may be only a fragment of its pathway.

1. Hydroxymethylglutaryl CoA reductase (HMGCOAR), EC 1.1.1.34
   CoA + R Mevalonate + 2 NADP+ <=> 2 H+ + Hydroxymethylglutaryl CoA + 2 NADPH  (cytosol)
   MetaNetX MNXR100659

2. Mevalonate kinase  atp (MEVK1), EC 2.7.1.36
   ATP + R Mevalonate => R 5 Phosphomevalonate + ADP + H+  (cytosol)
   Rhea 17065, 17066; KEGG R02245; MetaNetX MNXR101495

3. Phosphomevalonate kinase (PMEVK), EC 2.7.4.2
   R 5 Phosphomevalonate + ATP => R 5 Diphosphomevalonate + ADP  (cytosol)
   Rhea 16341, 16342; KEGG R03245; MetaNetX MNXR103043

4. Diphosphomevalonate decarboxylase (DPMVD), EC 4.1.1.33
   R 5 Diphosphomevalonate + ATP => ADP + CO2 + Isopentenyl diphosphate + Phosphate  (cytosol)
   Rhea 23732, 23733; KEGG R01121; MetaNetX MNXR97776